One subsystem of Path2Models BMID000000141776, a genome-scale metabolic model of Erwinia billingiae (strain Eb661): 17 reactions and 14 genes.
The model assigns no subsystems; reactions are grouped by the KEGG pathway of their KEGG reaction, so a group may be only a fragment of its pathway. Arrows are two-way because the pipeline did not curate directions.

1. (S)-3-Hydroxybutanoyl-CoA hydro-lyase, EC 4.2.1.-, 4.2.1.116, 4.2.1.17, 4.2.1.55
   H2O + crotonoyl-CoA(4-) <-> (S)-3-hydroxybutanoyl-CoA(4-)  (intracellular)
   Genes: fadB [EbC_02440] or fadJ [EbC_31380] or MetaCyc_GHYX_2414_MONOMER
   KEGG R03026

2. 2,3-dihydroxybenzoate carboxy-lyase, EC 4.1.1.46
   H(+) + 2,3-dihydroxybenzoate <-> CO(2) + catechol  (intracellular)
   Genes: EBC_RS14755 [EbC_26040]
   KEGG R00821

3. 4-Nitrophenyl phosphate phosphohydrolase, EC 3.1.3.1, 3.1.3.2, 3.1.3.41
   H2O + 4-nitrophenyl phosphate <-> H(+) + 4-nitrophenolate + phosphate  (intracellular)
   Genes: phoA [EbC_26210] or EBC_RS06550 [EbC_09720]
   KEGG R03024

4. R05548, EC 3.1.8.1
   H2O + paraoxon <-> 2 H(+) + diethylphosphate + 4-nitrophenolate  (intracellular)
   Genes: MetaCyc_GHYX_352_MONOMER
   KEGG R05548

5. R05486
   H2O + diethylthiophosphate <-> H(+) + diethylphosphate + hydrogen sulfide  (intracellular)
   KEGG R05486

6. R05421, EC 3.1.8.1
   H2O + parathion <-> 2 H(+) + diethylthiophosphate + 4-nitrophenolate  (intracellular)
   Genes: MetaCyc_GHYX_352_MONOMER
   KEGG R05421

7. Benzoyl phosphate phosphohydrolase, EC 3.6.1.7
   H2O + Benzoyl phosphate <-> 2 H(+) + benzoate + phosphate  (intracellular)
   Genes: yccX [EbC_15520]
   KEGG R01421

8. Gallate:oxygen 4,5-oxidoreductase (decyclizing), EC 1.13.11.57, 1.13.11.8
   2 H(+) + (1E)-4-oxobut-1-ene-1,2,4-tricarboxylate <-> dioxygen + gallate  (intracellular)
   Genes: EBC_RS04270 [EbC_05400]
   KEGG R03550, R09565

9. vanillate:oxygen oxidoreductase (demethylating), EC 1.14.13.82
   H2O + 3,4-dihydroxybenzoate + formaldehyde + NAD(+) <-> H(+) + NADH(2-) + dioxygen + vanillate  (intracellular)
   Genes: EBC_RS15280 [EbC_27100]
   KEGG R05274

10. vanillin:NAD oxidoreductase, EC 1.2.1.67
   H2O + vanillin + NAD(+) <-> 2 H(+) + NADH(2-) + vanillate  (intracellular)
   KEGG R05699

11. R07668, EC 2.1.1.-
   H(+) + cob(I)alamin + vanillate <-> 3,4-dihydroxybenzoate + Methylcobalamin  (intracellular)
   Genes: EBC_RS15280 [EbC_27100]
   KEGG R07668

12. RXN-2.c, EC 2.1.1.-
   3,4-dihydroxybenzoate + 5-methyltetrahydrofolate(2-) <-> (6S)-5,6,7,8-tetrahydrofolate + vanillate  (intracellular)
   Genes: EBC_RS15280 [EbC_27100] or MetaCyc_GHYX_2776_MONOMER
   KEGG R10136

13. Protocatechuate:oxygen 4,5-oxidoreductase (decyclizing), EC 1.13.11.8
   H(+) + 4-Carboxy-2-hydroxymuconate semialdehyde <-> 3,4-dihydroxybenzoate + dioxygen  (intracellular)
   Genes: MetaCyc_GHYX_572_MONOMER
   KEGG R01632

14. mandelate racemase, EC 5.1.2.2
   (S)-mandelate <-> (R)-mandelate  (intracellular)
   Genes: MetaCyc_GHYX_1739_MONOMER
   KEGG R03791

15. 2-pyrone-4,6-dicarboxylate lactonohydrolase, EC 3.1.1.57
   H(+) + (1E)-4-oxobut-1-ene-1,2,4-tricarboxylate <-> 2-oxo-2H-pyran-4,6-dicarboxylate + H2O  (intracellular)
   Genes: MetaCyc_GHYX_571_MONOMER
   KEGG R04277

16. 4-carboxy-2-hydroxymuconate semialdehyde hemiacetal:NADP+ 2-oxidoreductase, EC 1.1.1.312, 1.2.1.45
   H(+) + 2-oxo-2H-pyran-4,6-dicarboxylate + NADPH <-> 4-carboxy-2-hydroxymuconate semialdehyde hemiacetal + NADP(+)  (intracellular)
   KEGG R04279

17. 2-Hydroxy-2-hydropyrone-4,6-dicarboxylate lyase (decyclizing), EC 5.5.1.1
   4-carboxy-2-hydroxymuconate semialdehyde hemiacetal <-> 4-Carboxy-2-hydroxymuconate semialdehyde  (intracellular)
   KEGG R04489

Subsystem: Aminobenzoate degradation